Pentose and glucuronate interconversions in an organism or community that the file does not name
Subsystem of gapfilled_cpd00015_c0 (C-CoMP-STC/GEM-mit1002), a genome-scale metabolic model of an organism or community that the file does not name. It holds 15 reactions and 9 genes.
The model file names no subsystems; reactions are grouped by the subsystem or pathway that their identifiers have in BiGG, VMH, KEGG or MetaCyc, so a group may be only a fragment of its pathway.

1. 5-Dehydro-4-deoxy-D-glucuronate ketol-isomerase, EC 5.3.1.17
   5-Dehydro-4-deoxy-D-glucuronate <=> 2,5-Diketo-3-deoxy-D-gluconate  (cytosol)
   Genes: 2341

2. 2-Dehydro-3-deoxy-D-gluconate:NAD+ 5-oxidoreductase, EC 1.1.1.125, 1.1.1.127
   NAD + 2-keto-3-deoxygluconate <=> NADH + H+ + 2,5-Diketo-3-deoxy-D-gluconate  (cytosol)
   Genes: 3196 or 2340

3. UTP:alpha-D-glucose-1-phosphate uridylyltransferase, EC 2.7.7.9
   UTP + Glucose-1-phosphate => PPi + UDP-glucose  (cytosol)
   Genes: 956

4. UDP-glucose:NAD+ 6-oxidoreductase, EC 1.1.1.22
   H2O + 2 NAD + UDP-glucose <=> 2 NADH + 3 H+ + UDPglucuronate  (cytosol)
   Genes: 3440

5. D-Galacturonate aldose-ketose-isomerase, EC 5.3.1.12
   D-Galacturonate <=> D-Tagaturonate  (cytosol)
   Genes: 2347

6. D-Galacturonate aldose-ketose-isomerase, EC 5.3.1.12
   galacturonate <=> D-Tagaturonate  (cytosol)
   Genes: 2347

7. D-altronate hydro-lyase (2-dehydro-3-deoxy-D-gluconate-forming), EC 4.2.1.7
   D-Altronate => H2O + 2-keto-3-deoxygluconate  (cytosol)
   Genes: 2346

8. D-Mannonate:NAD+ 5-oxidoreductase, EC 1.1.1.57
   NAD + D-Mannonate <=> NADH + H+ + D-Fructuronate  (cytosol)
   Genes: 2348

9. D-glucuronate aldose-ketose-isomerase, EC 5.3.1.12
   Glucuronate <=> D-Fructuronate  (cytosol)
   Genes: 2347

10. L-lyxose aldose-ketose-isomerase, EC 5.3.1.-
   L-Lyxulose <=> L-Lyxose  (cytosol)
   Genes: 3190

11. L-Gulonate:NAD+ 3-oxidoreductase, EC 1.1.1.45
   NAD + Gulonate <=> NADH + H+ + 3-Dehydro-L-gulonate  (cytosol)

12. D-xylose:NAD+ 1-oxidoreductase, EC 1.1.1.121, 1.1.1.175
   NAD + Xylose <=> NADH + H+ + D-Xylonolactone  (cytosol)

13. L-Gulonate:NADP+ 6-oxidoreductase, EC 1.1.1.19
   NADP + Gulonate <=> NADPH + H+ + Glucuronate  (cytosol)

14. D-mannonate hydro-lyase, EC 4.2.1.8
   D-Mannonate => H2O + 2-keto-3-deoxygluconate  (cytosol)

15. 2,5-dioxopentanoate:NADP+ 5-oxidoreductase, EC 1.2.1.26, 1.2.1.3
   H2O + NADP + 2,5-Dioxopentanoate <=> NADPH + 2-Oxoglutarate + 2 H+  (cytosol)